Metabolic pathways - Xenopus tropicalis (tropical clawed frog) (part 10 of 14)
KEGG pathway xtr01100
Organism: Xenopus tropicalis (tropical clawed frog) (Eukaryotes > Animals > Amphibians > Anura)
Derived from the reference map by orthology, which does not show that the pathway is active here.

[Further reactions]
  Nicotinate D-ribonucleoside <=> Nicotinate. Nicotinate D-ribonucleoside + Orthophosphate <=> Nicotinate + alpha-D-Ribose 1-phosphate + H+ (R02295, EC 2.4.2.1). Catalysed by purine-nucleoside phosphorylase: pnp.
  Nicotinate D-ribonucleotide <=> Nicotinate D-ribonucleoside. Nicotinate D-ribonucleotide + ADP <=> Nicotinate D-ribonucleoside + ATP (R03347, EC 2.7.1.173). Catalysed by nicotinamide/nicotinate riboside kinase: nmrk1 (100125192), nmrk2 (493441).
  NAD+ <=> Nicotinamide. NAD+ + H2O <=> Nicotinamide + ADP-ribose (R00102, EC 3.2.2.6). Catalysed by ADP-ribosyl cyclase 1: cd38 (496666); ADP-ribosyl cyclase 2: bst1 (101733556); NAD(+) hydrolase SARM1: sarm1 (779619).
  NAD+ <=> NADP+. ATP + NAD+ <=> ADP + NADP+ (R00104, EC 2.7.1.23). Catalysed by NAD+ kinase: nadk (448246), nadk2 (780144).
  NAD+ <=> Nicotinamide. NAD+ + Histone N6-acetyl-L-lysine + H2O <=> Nicotinamide + Histone-L-lysine + O-Acetyl-ADP-ribose + H+ (R10633, EC 2.3.1.286). Catalysed by NAD-dependent protein deacetylase sirtuin 1: sirt1 (100145679); NAD-dependent protein deacetylase sirtuin 2: sirt2 (100489469); NAD-dependent protein deacetylase sirtuin 3: sirt3.2 (100145681), sirt3 (100487410); NAD-dependent protein deacetylase/lipoamidase sirtuin 4: sirt4 (733911); NAD-dependent protein deacetylase sirtuin 5: sirt5 (100170199); NAD-dependent protein deacetylase sirtuin 6: sirt6 (394980); NAD-dependent protein deacetylase sirtuin 7: sirt7 (548532).
  NAD+ <=> Nicotinamide. NAD+ + Protein N6-acetyl-L-lysine + H2O <=> Nicotinamide + Protein lysine + O-Acetyl-ADP-ribose + H+ (R10634, EC 2.3.1.286). Catalysed by NAD-dependent protein deacetylase sirtuin 1: sirt1; NAD-dependent protein deacetylase sirtuin 2: sirt2; NAD-dependent protein deacetylase sirtuin 3: sirt3.2, sirt3; NAD-dependent protein deacetylase/lipoamidase sirtuin 4: sirt4; NAD-dependent protein deacetylase sirtuin 5: sirt5; NAD-dependent protein deacetylase sirtuin 6: sirt6; NAD-dependent protein deacetylase sirtuin 7: sirt7.
  NAD+ <=> NADP+. NADPH + NAD+ + H+ <=> NADP+ + NADH + H+ (R13176, EC 7.1.1.1). Catalysed by proton-translocating NAD(P)+ transhydrogenase: nnt (100158572), 100490887.
  dGDP <=> dGTP. dGTP + Pyruvate <=> dGDP + Phosphoenolpyruvate (R01858, EC 2.7.1.40). Catalysed by pyruvate kinase: pkm; pyruvate kinase isozymes R/L: pklr.
  dGDP <=> dGMP. ATP + dGMP <=> ADP + dGDP (R02090, EC 2.7.4.8). Catalysed by guanylate kinase: guk1.
  dCDP <=> dCMP. ATP + dCMP <=> ADP + dCDP (R01665, EC 2.7.4.14). Catalysed by UMP-CMP kinase: cmpk1; UMP-CMP kinase 2, mitochondrial: cmpk2.
  dCDP <=> dCMP. dCDP + H2O <=> dCMP + Orthophosphate (R01667, EC 3.6.1.12). Catalysed by dCTP diphosphatase: dctpp1.
  Links Enzyme N6-(lipoyl)lysine + 4-Methyl-2-oxopentanoate and [Dihydrolipoyllysine-residue (2-methylpropanoyl)transferase] S-(3-methylbutanoyl)dihydrolipoyllysine. 4-Methyl-2-oxopentanoate + Enzyme N6-(lipoyl)lysine <=> [Dihydrolipoyllysine-residue (2-methylpropanoyl)transferase] S-(3-methylbutanoyl)dihydrolipoyllysine + CO2 (R01702, EC 1.2.4.4). Catalysed by 2-oxoisovalerate dehydrogenase E1 component subunit alpha: bckdha; 2-oxoisovalerate dehydrogenase E1 component subunit beta: bckdhb.
  L-Arginine <=> N(omega)-Hydroxyarginine. L-Arginine + Oxygen + NADPH + H+ <=> N(omega)-Hydroxyarginine + NADP+ + H2O (R00558, EC 1.14.13.39). Catalysed by nitric-oxide synthase, brain: nos1 (100497595); nitric-oxide synthase, inducible: nos2 (100494698); nitric-oxide synthase, endothelial: nos3 (100486016).
  N(omega)-Hydroxyarginine <=> Nitric oxide. NADPH + 2 N(omega)-Hydroxyarginine + 2 Oxygen + H+ <=> NADP+ + 2 Nitric oxide + 2 L-Citrulline + 2 H2O (R00111, EC 1.14.13.39). Catalysed by nitric-oxide synthase, brain: nos1; nitric-oxide synthase, inducible: nos2; nitric-oxide synthase, endothelial: nos3.
  4-Guanidinobutanoate <=> 4-Aminobutanoate. L-Arginine + 4-Aminobutanoate <=> L-Ornithine + 4-Guanidinobutanoate (R01989, EC 2.1.4.1). Catalysed by glycine amidinotransferase: gatm.
  4-Aminobutanoate <=> Homocarnosine. ATP + L-Histidine + 4-Aminobutanoate <=> ADP + Orthophosphate + Homocarnosine (R01991, EC 6.3.2.11). Catalysed by carnosine synthase: carns1.
  4-Aminobutanoate <=> Homocarnosine. Homocarnosine + H2O <=> 4-Aminobutanoate + L-Histidine (R01992, EC 3.4.13.18, 3.4.13.20). Catalysed by beta-Ala-His dipeptidase: cndp1; cytosolic nonspecific dipeptidase: darmin, cndp2.
  4-Guanidinobutanoate <=> 4-Aminobutanoate. 4-Guanidinobutanoate + H2O <=> 4-Aminobutanoate + Urea (R01990, EC 3.5.3.7). Catalysed by taurocyamine/4-guanidinobutanoate/3-guanidinopropanoate hydrolase: agmat.2 (108645262), agmat (496991).
  D-Arginine <=> 5-Guanidino-2-oxopentanoate. D-Arginine + H2O + Oxygen <=> 5-Guanidino-2-oxopentanoate + Ammonia + Hydrogen peroxide (R02923, EC 1.4.3.3). Catalysed by D-amino-acid oxidase: dao.
  L-Citrulline <=> L-Arginine. 2 L-Arginine + 4 Oxygen + 3 NADPH + 3 H+ <=> 2 Nitric oxide + 2 L-Citrulline + 3 NADP+ + 4 H2O (R00557, EC 1.14.13.39). Catalysed by nitric-oxide synthase, brain: nos1; nitric-oxide synthase, inducible: nos2; nitric-oxide synthase, endothelial: nos3.
  Pyridoxal phosphate <=> Pyridoxamine phosphate. Pyridoxamine phosphate + H2O + Oxygen <=> Pyridoxal phosphate + Ammonia + Hydrogen peroxide (R00277, EC 1.4.3.5). Catalysed by pyridoxamine 5'-phosphate oxidase: pnpo.
  Pyridoxamine phosphate <=> Pyridoxamine. ATP + Pyridoxamine <=> ADP + Pyridoxamine phosphate (R02493, EC 2.7.1.35). Catalysed by pyridoxine kinase: pdxk.
  Pyridoxamine phosphate <=> Pyridoxamine. Pyridoxamine + Orthophosphate <=> Pyridoxamine phosphate + H2O (R02494, EC 3.1.3.74). Catalysed by pyridoxal phosphate phosphatase PHOSPHO2: phospho2.
  D-Gluconic acid <=> D-Glucono-1,5-lactone. D-Glucono-1,5-lactone + H2O <=> D-Gluconic acid (R01519, EC 3.1.1.17). Catalysed by gluconolactonase: rgn.
  D-Gluconic acid <=> 6-Phospho-D-gluconate. ATP + D-Gluconic acid <=> ADP + 6-Phospho-D-gluconate (R01737, EC 2.7.1.12). Catalysed by gluconokinase: idnk (100145063).
  Tryptamine <=> Indole-3-acetaldehyde. Tryptamine + H2O + Oxygen <=> Indole-3-acetaldehyde + Ammonia + Hydrogen peroxide (R02173, EC 1.4.3.22, 1.4.3.4). Catalysed by monoamine oxidase: maoa, maob, 100495198; diamine oxidase: aoc1 (100486601).
  Tryptamine <=> N-Methyltryptamine. S-Adenosyl-L-methionine + Tryptamine <=> S-Adenosyl-L-homocysteine + N-Methyltryptamine (R02174, EC 2.1.1.49). Catalysed by methyltransferase: 100491548, nnmt (496676), pnmt.2 (548447), inmt (594924).
  Pregnenolone <=> 3beta-Hydroxypregn-5-en-20-one sulfate. Pregnenolone + Sulfate <=> 3beta-Hydroxypregn-5-en-20-one sulfate + H2O (R08942, EC 3.1.6.2). Catalysed by steryl-sulfatase: sts.
  Pregnenolone <=> 3beta-Hydroxypregn-5-en-20-one sulfate. Pregnenolone + 3'-Phosphoadenylyl sulfate <=> 3beta-Hydroxypregn-5-en-20-one sulfate + Adenosine 3',5'-bisphosphate (R08978, EC 2.8.2.2). Catalysed by alcohol sulfotransferase: XB5850668, sult2a1, XB986081, 100498051, sult2b1.
  17alpha-Hydroxyprogesterone <=> Androstenedione. 17alpha-Hydroxyprogesterone + [Reduced NADPH---hemoprotein reductase] + Oxygen <=> Androstenedione + Acetate + [Oxidized NADPH---hemoprotein reductase] + H2O (R08518, EC 1.14.14.32). Catalysed by steroid 17alpha-monooxygenase / 17alpha-hydroxyprogesterone deacetylase: cyp17a1.
  Androstenedione <=> 11beta-Hydroxyandrost-4-ene-3,17-dione. 2 Reduced adrenal ferredoxin + Androstenedione + Oxygen + 2 H+ <=> 11beta-Hydroxyandrost-4-ene-3,17-dione + 2 Oxidized adrenal ferredoxin + H2O (R02725, EC 1.14.15.4). Catalysed by steroid 11beta-monooxygenase: cyp11b1.
  11beta-Hydroxyandrost-4-ene-3,17-dione <=> Adrenosterone. 11beta-Hydroxyandrost-4-ene-3,17-dione + NADP+ <=> Adrenosterone + NADPH + H+ (R04758, EC 1.1.1.146). Catalysed by corticosteroid 11-beta-dehydrogenase isozyme 1: hsd11b1l, hsd11b1l.2, hsd11b1.
  Androstenedione <=> 5alpha-Androstane-3,17-dione. 5alpha-Androstane-3,17-dione + NADP+ <=> Androstenedione + NADPH + H+ (R10242, EC 1.3.1.22). Catalysed by 3-oxo-5-alpha-steroid 4-dehydrogenase 1: srd5a1; 3-oxo-5-alpha-steroid 4-dehydrogenase 2: srd5a2; 3-oxo-5-alpha-steroid 4-dehydrogenase 3 / polyprenol reductase: srd5a3.
  5alpha-Androstane-3,17-dione <=> Dihydrotestosterone. 5alpha-Androstane-3,17-dione + NADPH + H+ <=> Dihydrotestosterone + NADP+ (R13220, EC 1.1.1.51, 1.1.1.64). Catalysed by aldo-keto reductase family 1 member C3: akr1c1, XB5895996, 100494522, 101733893, 116406435, 116409681, 734139, akr1c3; testosterone 17beta-dehydrogenase (NADP+): hsd17b3.
  5alpha-Androstane-3,17-dione <=> Dihydrotestosterone. 5alpha-Androstane-3,17-dione + NADH + H+ <=> Dihydrotestosterone + NAD+ (R13221, EC 1.1.1.51). Catalysed by aldo-keto reductase family 1 member C3: akr1c1, XB5895996, 100494522, 101733893, 116406435, 116409681, 734139, akr1c3.
  Androsterone <=> 5alpha-Androstane-3,17-dione. Androsterone + NAD+ <=> 5alpha-Androstane-3,17-dione + NADH + H+ (R02476, EC 1.1.1.239, 1.1.1.357, 1.1.1.50, 1.1.1.-). Catalysed by 3alpha-hydroxysteroid 3-dehydrogenase / chlordecone reductase: akr1c4; 17beta-estradiol 17-dehydrogenase / all-trans-retinol dehydrogenase (NAD+) / 3alpha(17beta)-hydroxysteroid dehydrogenase (NAD+): 100498221; 11-cis-retinol dehydrogenase / 3alpha-hydroxysteroid dehydrogenase: rdh5; retinol dehydrogenase / 3alpha-hydroxysteroid dehydrogenase: dhrs9.
  Androsterone <=> 5alpha-Androstane-3,17-dione. Androsterone + NADP+ <=> 5alpha-Androstane-3,17-dione + NADPH + H+ (R02477, EC 1.1.1.357, 1.1.1.50). Catalysed by 3alpha-hydroxysteroid 3-dehydrogenase / chlordecone reductase: akr1c4.
  Androsterone <=> Androsterone glucuronide. Androsterone + UDP-glucuronate <=> Androsterone glucuronide + UDP (R02478, EC 2.4.1.17). Catalysed by glucuronosyltransferase: ugt1a6, ugt1a1, 101731695, 116406461, ugt2a1.
  Progesterone <=> 5beta-Pregnane-3,20-dione. 5beta-Pregnane-3,20-dione + Acceptor <=> Progesterone + Reduced acceptor (R02215, EC 1.3.99.6). Catalysed by 3-oxo-5-beta-steroid 4-dehydrogenase: akr1d1.
  5beta-Pregnane-3,20-dione <=> Pregnanolone. Pregnanolone + NAD+ <=> 5beta-Pregnane-3,20-dione + NADH + H+ (R04845, EC 1.1.1.50). Catalysed by 3alpha-hydroxysteroid 3-dehydrogenase / chlordecone reductase: akr1c4.
  5beta-Pregnane-3,20-dione <=> Pregnanolone. Pregnanolone + NADP+ <=> 5beta-Pregnane-3,20-dione + NADPH + H+ (R04846, EC 1.1.1.50). Catalysed by 3alpha-hydroxysteroid 3-dehydrogenase / chlordecone reductase: akr1c4.
  Progesterone <=> 11beta-Hydroxyprogesterone. Progesterone + 2 Reduced ferredoxin + Oxygen + 2 H+ <=> 11beta-Hydroxyprogesterone + 2 Oxidized ferredoxin + H2O (R02218, EC 1.14.15.4). Catalysed by steroid 11beta-monooxygenase: cyp11b1.
  11beta-Hydroxyprogesterone <=> Corticosterone. 11beta-Hydroxyprogesterone + [Reduced NADPH---hemoprotein reductase] + Oxygen <=> Corticosterone + [Oxidized NADPH---hemoprotein reductase] + H2O (R03849, EC 1.14.14.16). Catalysed by steroid 21-monooxygenase: cyp21a2.
  Progesterone <=> 5beta-Pregnane-3,20-dione. Progesterone + NADPH + H+ <=> 5beta-Pregnane-3,20-dione + NADP+ (R02219, EC 1.3.1.3). Catalysed by 3-oxo-5-beta-steroid 4-dehydrogenase: akr1d1.
  Dehydroepiandrosterone <=> Dehydroepiandrosterone sulfate. Dehydroepiandrosterone sulfate + H2O <=> Dehydroepiandrosterone + Sulfate (R03404, EC 3.1.6.2). Catalysed by steryl-sulfatase: sts.
  Dehydroepiandrosterone <=> Dehydroepiandrosterone sulfate. 3'-Phosphoadenylyl sulfate + Dehydroepiandrosterone <=> Adenosine 3',5'-bisphosphate + Dehydroepiandrosterone sulfate (R03405, EC 2.8.2.2). Catalysed by alcohol sulfotransferase: XB5850668, sult2a1, XB986081, 100498051, sult2b1.
  Estrone <=> Estrone 3-sulfate. 3'-Phosphoadenylyl sulfate + Estrone <=> Adenosine 3',5'-bisphosphate + Estrone 3-sulfate (R02350, EC 2.8.2.4). Catalysed by estrone sulfotransferase: sult1e1 (733517).
  Estrone <=> Estradiol-17beta. Estradiol-17beta + NAD+ <=> Estrone + NADH + H+ (R02352, EC 1.1.1.51, 1.1.1.62). Catalysed by 17beta-estradiol 17-dehydrogenase: hsd17b1 (100489679); aldo-keto reductase family 1 member C3: akr1c1, XB5895996, 100494522, 101733893, 116406435, 116409681, 734139, akr1c3; 17beta-estradiol 17-dehydrogenase / very-long-chain 3-oxoacyl-CoA reductase: XB5863530 (100497556), hsd17b12 (549988); 17beta-estradiol 17-dehydrogenase / 3alpha(17beta)-hydroxysteroid dehydrogenase (NAD+): hsd17b2; 17beta-estradiol 17-dehydrogenase / all-trans-retinol dehydrogenase (NAD+) / 3alpha(17beta)-hydroxysteroid dehydrogenase (NAD+): 100498221; 17beta-estradiol 17-dehydrogenase / 3alpha(17beta)-hydroxysteroid dehydrogenase (NAD+) / 3-oxoacyl-[acyl-carrier protein] reductase alpha subunit: hsd17b8; 17beta-estradiol 17-dehydrogenase / 3beta-hydroxysteroid 3-dehydrogenase: hsd17b7.
  Estradiol-17beta <=> 19-Oxotestosterone. 19-Oxotestosterone + Oxygen + [Reduced NADPH---hemoprotein reductase] <=> Estradiol-17beta + Formate + [Oxidized NADPH---hemoprotein reductase] + H2O (R03087, EC 1.14.14.14). Catalysed by aromatase: cyp19a1.
  19-Oxotestosterone <=> 19-Hydroxytestosterone. 19-Hydroxytestosterone + [Reduced NADPH---hemoprotein reductase] + Oxygen <=> 19-Oxotestosterone + [Oxidized NADPH---hemoprotein reductase] + 2 H2O (R04761, EC 1.14.14.14). Catalysed by aromatase: cyp19a1.
  19-Hydroxytestosterone <=> Testosterone. Testosterone + [Reduced NADPH---hemoprotein reductase] + Oxygen <=> 19-Hydroxytestosterone + [Oxidized NADPH---hemoprotein reductase] + H2O (R02501, EC 1.14.14.14). Catalysed by aromatase: cyp19a1.
  Testosterone <=> Androstenediol. Testosterone + H+ + NADH <=> Androstenediol + NAD+ (R02499, EC 1.1.1.145, 5.3.3.1). Catalysed by 3beta-hydroxy-Delta5-steroid dehydrogenase / steroid Delta-isomerase: 100490622.
  Androstenediol <=> Dehydroepiandrosterone. Androstenediol + NAD+ <=> Dehydroepiandrosterone + NADH + H+ (R03406, EC 1.1.1.51). Catalysed by aldo-keto reductase family 1 member C3: akr1c1, XB5895996, 100494522, 101733893, 116406435, 116409681, 734139, akr1c3.
  Androstenediol <=> Dehydroepiandrosterone. Androstenediol + NADP+ <=> Dehydroepiandrosterone + NADPH + H+ (R03407, EC 1.1.1.51). Catalysed by aldo-keto reductase family 1 member C3: akr1c1, XB5895996, 100494522, 101733893, 116406435, 116409681, 734139, akr1c3.
  Estriol <=> 16alpha-Hydroxyestrone. Estriol + NAD+ <=> 16alpha-Hydroxyestrone + NADH + H+ (R04681, EC 1.1.1.62). Catalysed by 17beta-estradiol 17-dehydrogenase: hsd17b1; 17beta-estradiol 17-dehydrogenase / very-long-chain 3-oxoacyl-CoA reductase: XB5863530, hsd17b12; 17beta-estradiol 17-dehydrogenase / 3alpha(17beta)-hydroxysteroid dehydrogenase (NAD+): hsd17b2; 17beta-estradiol 17-dehydrogenase / all-trans-retinol dehydrogenase (NAD+) / 3alpha(17beta)-hydroxysteroid dehydrogenase (NAD+): 100498221; 17beta-estradiol 17-dehydrogenase / 3alpha(17beta)-hydroxysteroid dehydrogenase (NAD+) / 3-oxoacyl-[acyl-carrier protein] reductase alpha subunit: hsd17b8; 17beta-estradiol 17-dehydrogenase / 3beta-hydroxysteroid 3-dehydrogenase: hsd17b7.
  Estriol <=> 16alpha-Hydroxyestrone. Estriol + NADP+ <=> 16alpha-Hydroxyestrone + NADPH + H+ (R04682, EC 1.1.1.62). Catalysed by 17beta-estradiol 17-dehydrogenase: hsd17b1; 17beta-estradiol 17-dehydrogenase / very-long-chain 3-oxoacyl-CoA reductase: XB5863530, hsd17b12; 17beta-estradiol 17-dehydrogenase / 3alpha(17beta)-hydroxysteroid dehydrogenase (NAD+): hsd17b2; 17beta-estradiol 17-dehydrogenase / all-trans-retinol dehydrogenase (NAD+) / 3alpha(17beta)-hydroxysteroid dehydrogenase (NAD+): 100498221; 17beta-estradiol 17-dehydrogenase / 3alpha(17beta)-hydroxysteroid dehydrogenase (NAD+) / 3-oxoacyl-[acyl-carrier protein] reductase alpha subunit: hsd17b8; 17beta-estradiol 17-dehydrogenase / 3beta-hydroxysteroid 3-dehydrogenase: hsd17b7.
  Estrone <=> Estradiol-17beta. Estradiol-17beta + NADP+ <=> Estrone + NADPH + H+ (R02353, EC 1.1.1.51, 1.1.1.62). Catalysed by 17beta-estradiol 17-dehydrogenase: hsd17b1; aldo-keto reductase family 1 member C3: akr1c1, XB5895996, 100494522, 101733893, 116406435, 116409681, 734139, akr1c3; 17beta-estradiol 17-dehydrogenase / very-long-chain 3-oxoacyl-CoA reductase: XB5863530, hsd17b12; 17beta-estradiol 17-dehydrogenase / 3alpha(17beta)-hydroxysteroid dehydrogenase (NAD+): hsd17b2; 17beta-estradiol 17-dehydrogenase / all-trans-retinol dehydrogenase (NAD+) / 3alpha(17beta)-hydroxysteroid dehydrogenase (NAD+): 100498221; 17beta-estradiol 17-dehydrogenase / 3alpha(17beta)-hydroxysteroid dehydrogenase (NAD+) / 3-oxoacyl-[acyl-carrier protein] reductase alpha subunit: hsd17b8; 17beta-estradiol 17-dehydrogenase / 3beta-hydroxysteroid 3-dehydrogenase: hsd17b7.
  Estrone <=> 16alpha-Hydroxyestrone. Estrone + H+ + Oxygen + NADPH <=> 16alpha-Hydroxyestrone + NADP+ + H2O (R02356, EC 1.14.14.1). Catalysed by cytochrome P450 family 3 subfamily A: 100487054, 100487846, cyp3a4, cyp3a4.2.
  Thymine <=> Thymidine. Thymidine + Orthophosphate <=> Thymine + 2-Deoxy-D-ribose 1-phosphate (R01570, EC 2.4.2.4). Catalysed by thymidine phosphorylase: tymp (100145512).
  Thymidine <=> dTMP. ATP + Thymidine <=> ADP + dTMP (R01567, EC 2.7.1.21). Catalysed by thymidine kinase: tk1 (496942), tk2 (549642).
  dTMP <=> dTDP. dTDP + H2O <=> dTMP + Orthophosphate (R02092, EC 3.6.1.5). Catalysed by apyrase: entpd3, entpd1, entpd8.
  dTDP <=> dTTP. dTTP + H2O <=> dTDP + Orthophosphate (R02095, EC 3.6.1.5). Catalysed by apyrase: entpd3, entpd1, entpd8.
  dTTP <=> dTMP. dTTP + H2O <=> dTMP + Diphosphate (R11323, EC 3.6.1.9, 3.6.1.-). Catalysed by ectonucleotide pyrophosphatase/phosphodiesterase family member 1/3: enpp1, enpp3; putative bifunctional nucleoside triphosphate pyrophosphatase / methyltransferase: asmtl.
  Thymidine <=> dTMP. dTMP + H2O <=> Thymidine + Orthophosphate (R01569, EC 3.1.3.5, 3.1.3.89). Catalysed by 5'-nucleotidase: nt5c1a, nt5dc4, nt5c1b, nt5m, nt5c2; 5'-deoxynucleotidase: hddc2; 5'-nucleotidase: nt5e.
  Thomsen-Friedenreich antigen <=> Sialyl T antigen. CMP-N-acetylneuraminate + Thomsen-Friedenreich antigen <=> CMP + Sialyl T antigen (R05913, EC 2.4.3.4). Catalysed by beta-galactoside alpha-2,3-sialyltransferase (sialyltransferase 4A): st3gal1 (100329190); beta-galactoside alpha-2,3-sialyltransferase (sialyltransferase 4B): st3gal2 (100492150).
  Sialyl T antigen <=> (Gal)1 (GalNAc)1 (Neu5Ac)2 (Ser/Thr)1. CMP-N-acetylneuraminate + Sialyl T antigen <=> CMP + G00027 (R05914, EC 2.4.3.3, 2.4.3.7). Catalysed by N-acetylgalactosaminide alpha-2,6-sialyltransferase (sialyltransferase 7C): st6galnac3 (100495364); N-acetylgalactosaminide alpha-2,6-sialyltransferase (sialyltransferase 7D): st6galnac4 (779760); alpha-N-acetylgalactosaminide alpha-2,6-sialyltransferase (sialyltransferase 7A): st6galnac1 (101733431); alpha-N-acetylgalactosaminide alpha-2,6-sialyltransferase (sialyltransferase 7B): abo2 (100489217), st6galnac2 (395053).
  (GalNAc)1 (GlcNAc)1 (Ser/Thr)1 <=> (Gal)1 (GalNAc)1 (GlcNAc)1 (Ser/Thr)1. UDP-D-galactose + G00031 <=> UDP + G00032 (R07628, EC 2.4.1.-). Catalysed by beta-1,4-galactosyltransferase 5: b4galt5.
  Biotin <=> Biotinyl-5'-AMP. ATP + Biotin <=> Diphosphate + Biotinyl-5'-AMP (R01074, EC 6.3.4.10, 6.3.4.11, 6.3.4.15, 6.3.4.9). Catalysed by biotin---protein ligase: hlcs (100492512).
  Biotinyl-5'-AMP <=> Holo-[carboxylase]. Biotinyl-5'-AMP + Apo-[carboxylase] <=> AMP + Holo-[carboxylase] (R05145, EC 6.3.4.10, 6.3.4.11, 6.3.4.15, 6.3.4.9). Catalysed by biotin---protein ligase: hlcs.
  HCO3- <=> CO2. HCO3- + H+ <=> CO2 + H2O (R10092, EC 4.2.1.1). Catalysed by carbonic anhydrase: ca14 (100126213), ca3 (100496328), ca1 (100496485), ca9 (100498132), 116406730, ca8 (496646), ca7 (548657), ca12 (549185), ca5a (733981), XB5797209 (779564), ca13 (779902); carbonic anhydrase 2: ca2 (548446), ca13.2 (780246); carbonic anhydrase 4: ca4.2 (100489625), 100496280.
  Starch <=> alpha-D-Glucose. Starch + H2O <=> D-Glucose + Starch (R01790, EC 3.2.1.3). Catalysed by maltase-glucoamylase: si.
  Starch <=> Dextrin. Starch <=> Dextrin + Maltose (R02112, EC 3.2.1.1). Catalysed by alpha-amylase: amy2a (100125163), amy2b (493323).
  Maltodextrin <=> Maltose. Maltodextrin + H2O <=> Maltose (R11262, EC 3.2.1.1). Catalysed by alpha-amylase: amy2a, amy2b.
  Maltose <=> D-Glucose. Maltose + H2O <=> 2 D-Glucose (R00028, EC 3.2.1.20). Catalysed by maltase-glucoamylase: si; lysosomal alpha-glucosidase: gaa; neutral alpha-glucosidase C: ganc.
  S-Adenosyl-L-homocysteine <=> S-Adenosyl-L-methionine. S-Adenosyl-L-methionine + Glycine <=> S-Adenosyl-L-homocysteine + Sarcosine (R00367, EC 2.1.1.20). Catalysed by glycine N-methyltransferase: gnmt (116410885).
  6-Pyruvoyltetrahydropterin <=> 6-Lactoyl-5,6,7,8-tetrahydropterin. 6-Lactoyl-5,6,7,8-tetrahydropterin + NADP+ <=> 6-Pyruvoyltetrahydropterin + NADPH + H+ (R04285, EC 1.1.1.184, 1.1.1.21). Catalysed by aldehyde reductase: akr1b1; carbonyl reductase 1: cbr1.3 (100145008), cbr1.2 (101735101), cbr1 (496612).
  6-Lactoyl-5,6,7,8-tetrahydropterin <=> Tetrahydrobiopterin. Tetrahydrobiopterin + NADP+ <=> 6-Lactoyl-5,6,7,8-tetrahydropterin + NADPH + H+ (R01813, EC 1.1.1.153). Catalysed by sepiapterin reductase: spr.
  Tetrahydrobiopterin <=> Dihydrobiopterin. Dihydrobiopterin + NADH + H+ <=> Tetrahydrobiopterin + NAD+ (R01793, EC 1.5.1.34). Catalysed by dihydropteridine reductase: qdpr (496990).
  7,8-Dihydrobiopterin <=> Sepiapterin. 7,8-Dihydrobiopterin + NADP+ <=> Sepiapterin + NADPH + H+ (R02975, EC 1.1.1.153, 1.1.1.184). Catalysed by sepiapterin reductase: spr; carbonyl reductase 1: cbr1.3, cbr1.2, cbr1.
  Tetrahydrobiopterin <=> Dihydrobiopterin. Dihydrobiopterin + NADPH + H+ <=> Tetrahydrobiopterin + NADP+ (R01794, EC 1.5.1.34). Catalysed by dihydropteridine reductase: qdpr.
  Tetrahydrobiopterin <=> 4a-Hydroxytetrahydrobiopterin. L-Phenylalanine + Tetrahydrobiopterin + Oxygen <=> L-Tyrosine + 4a-Hydroxytetrahydrobiopterin (R07211, EC 1.14.16.1). Catalysed by phenylalanine-4-hydroxylase: pah.
  4a-Hydroxytetrahydrobiopterin <=> Dihydrobiopterin. 4a-Hydroxytetrahydrobiopterin <=> Dihydrobiopterin + H2O (R04734, EC 4.2.1.96). Catalysed by 4a-hydroxytetrahydrobiopterin dehydratase: pcbd2 (100489519), pcbd1 (496425).
  Tetrahydrobiopterin <=> 4a-Hydroxytetrahydrobiopterin. L-Tyrosine + Tetrahydrobiopterin + Oxygen <=> 3,4-Dihydroxy-L-phenylalanine + 4a-Hydroxytetrahydrobiopterin (R07212, EC 1.14.16.2). Catalysed by tyrosine 3-monooxygenase: th, th2.
  Tetrahydrobiopterin <=> 4a-Hydroxytetrahydrobiopterin. L-Tryptophan + Tetrahydrobiopterin + Oxygen <=> 5-Hydroxy-L-tryptophan + 4a-Hydroxytetrahydrobiopterin (R07213, EC 1.14.16.4). Catalysed by tryptophan 5-monooxygenase: tph2, tph1.
  Tetrahydrobiopterin <=> 6-(1'-Hydroxy-2'-oxopropyl)-tetrahydropterin. Tetrahydrobiopterin + NADP+ <=> 6-(1'-Hydroxy-2'-oxopropyl)-tetrahydropterin + NADPH + H+ (R11764, EC 1.1.1.21). Catalysed by aldehyde reductase: akr1b1.
  6-(1'-Hydroxy-2'-oxopropyl)-tetrahydropterin <=> 6-Pyruvoyltetrahydropterin. 6-(1'-Hydroxy-2'-oxopropyl)-tetrahydropterin + NADP+ <=> 6-Pyruvoyltetrahydropterin + NADPH + H+ (R11763, EC 1.1.1.153, 1.1.1.213). Catalysed by sepiapterin reductase: spr; aldo-keto reductase family 1 member C3: akr1c1, XB5895996, 100494522, 101733893, 116406435, 116409681, 734139, akr1c3.
  Tetrahydrobiopterin <=> 7,8-Dihydrobiopterin. Tetrahydrobiopterin + NADP+ <=> 7,8-Dihydrobiopterin + NADPH + H+ (R11765, EC 1.5.1.3). Catalysed by dihydrofolate reductase: dhfr.
  Naringenin <=> Naringenin 7-O-beta-D-glucoside. Naringenin 7-O-beta-D-glucoside + H2O <=> Naringenin + beta-D-Glucose (R13081, EC 3.2.1.21). Catalysed by beta-glucosidase: 100485534; beta-glucosidase: gba3.
  N-Acetylneuraminate <=> N-Acetyl-D-mannosamine. N-Acetylneuraminate <=> N-Acetyl-D-mannosamine + Pyruvate (R01811, EC 4.1.3.3). Catalysed by N-acetylneuraminate lyase: npl (496638).
  Tyramine <=> 4-Hydroxyphenylacetaldehyde. Tyramine + H2O + Oxygen <=> 4-Hydroxyphenylacetaldehyde + Ammonia + Hydrogen peroxide (R02382, EC 1.4.3.21, 1.4.3.4). Catalysed by monoamine oxidase: maoa, maob, 100495198; primary-amine oxidase: aoc2, aoc3.
  Very-long-chain acyl-CoA <=> Very-long-chain trans-2,3-dehydroacyl-CoA. Very-long-chain acyl-CoA + NADP+ <=> Very-long-chain trans-2,3-dehydroacyl-CoA + NADPH + H+ (R10828, EC 1.3.1.93). Catalysed by very-long-chain enoyl-CoA reductase: tecr (493561), tecrl2 (780081).
  1,3-Diaminopropane <=> 3-Aminopropanal. 1,3-Diaminopropane + Oxygen + H2O <=> 3-Aminopropanal + Ammonia + Hydrogen peroxide (R03139, EC 1.4.3.21). Catalysed by primary-amine oxidase: aoc2, aoc3.
  (S)-4-Hydroxymandelonitrile <=> Dhurrin. Dhurrin + H2O <=> (S)-4-Hydroxymandelonitrile + beta-D-Glucose (R10035, EC 3.2.1.21). Catalysed by beta-glucosidase: 100485534; beta-glucosidase: gba3.
  Sphinganine <=> Sphinganine 1-phosphate. ATP + Sphinganine <=> ADP + Sphinganine 1-phosphate (R02976, EC 2.7.1.91). Catalysed by sphingosine kinase: sphk2, sphk1.
  Sphinganine 1-phosphate <=> Ethanolamine phosphate. Sphinganine 1-phosphate <=> Ethanolamine phosphate + Hexadecanal (R02464, EC 4.1.2.27). Catalysed by sphinganine-1-phosphate aldolase: sgpl1.
  Ethanolamine phosphate <=> Acetaldehyde. Ethanolamine phosphate + H2O <=> Acetaldehyde + Ammonia + Orthophosphate (R00748, EC 4.2.3.2). Catalysed by ethanolamine-phosphate phospho-lyase: etnppl (100124921).
  Sphinganine <=> Dihydroceramide. Dihydroceramide + H2O <=> Fatty acid + Sphinganine (R06518, EC 3.5.1.23). Catalysed by dihydroceramidase: acer3 (100127611); acid ceramidase: asah1; neutral ceramidase: asah2, 100494440.
  Sphinganine <=> Sphinganine 1-phosphate. Sphinganine 1-phosphate + H2O <=> Sphinganine + Orthophosphate (R06520, EC 3.1.3.4). Catalysed by phospholipid phosphatase: XB5961369, plpp2, plpp1, plpp3; sphingosine-1-phosphate phosphatase 1: sgpp1 (549040); sphingosine-1-phosphate phosphotase 2: sgpp2 (100489794).
  Phytosphingosine <=> Phytoceramide. Phytoceramide + H2O <=> Fatty acid + Phytosphingosine (R06528, EC 3.5.1.23). Catalysed by acid ceramidase: asah1; neutral ceramidase: asah2, 100494440.
  N-Acylsphingosine <=> Ceramide 1-phosphate. ATP + N-Acylsphingosine <=> ADP + Ceramide 1-phosphate (R01495, EC 2.7.1.138). Catalysed by ceramide kinase: cerk (100487080), cerkl2 (779592).
  N-Acylsphingosine <=> Sphingosine. Acyl-CoA + Sphingosine <=> CoA + N-Acylsphingosine (R01496, EC 2.3.1.291, 2.3.1.297, 2.3.1.298, 2.3.1.299). Catalysed by sphingoid base N-stearoyltransferase: cers1; sphingoid base N-palmitoyltransferase: cers5, cers6; very-long-chain ceramide synthase: cers2, cers4; very-long-chain ceramide synthase / ultra-long-chain ceramide synthase: cers3.
  Sphingosine <=> Psychosine. UDP-alpha-D-galactose + Sphingosine <=> UDP + Psychosine (R01928, EC 2.4.1.47). Catalysed by ceramide galactosyltransferase: ugt8.
  Sphingosine <=> Sphingosine 1-phosphate. Sphingosine 1-phosphate + H2O <=> Sphingosine + Orthophosphate (R06521, EC 3.1.3.4). Catalysed by phospholipid phosphatase: XB5961369, plpp2, plpp1, plpp3; sphingosine-1-phosphate phosphatase 1: sgpp1; sphingosine-1-phosphate phosphotase 2: sgpp2.
  Sphingosine <=> Psychosine. Psychosine + H2O <=> D-Galactose + Sphingosine (R13179, EC 3.2.1.46). Catalysed by galactosylceramidase: galc (779723).
  N-Acylsphingosine <=> Glucosylceramide. Glucosylceramide + H2O <=> D-Glucose + N-Acylsphingosine (R01498, EC 3.2.1.45). Catalysed by glucosylceramidase: gba1 (116406674); non-lysosomal glucosylceramidase: gba2 (100145361).
  N-Acylsphingosine <=> Sphingomyelin. Sphingomyelin + H2O <=> N-Acylsphingosine + Choline phosphate (R02541, EC 3.1.4.12). Catalysed by sphingomyelin phosphodiesterase: smpd1 (100487433); sphingomyelin phosphodiesterase 2: smpd2 (100145256); sphingomyelin phosphodiesterase 3: smpd3 (100495702); sphingomyelin phosphodiesterase 4: smpd4 (100127861); ectonucleotide pyrophosphatase/phosphodiesterase family member 7: enpp7 (100422804), enpp7-l (100498586).
  N-Acylsphingosine <=> Galactosylceramide. Galactosylceramide + H2O <=> D-Galactose + N-Acylsphingosine (R03617, EC 3.2.1.46). Catalysed by galactosylceramidase: galc.
  Galactosylceramide <=> GM4. Galactosylceramide + N-Acetylneuraminate <=> GM4 + H2O (R04018, EC 3.2.1.18). Catalysed by sialidase-1: neu1 (100485853); sialidase-2/3/4: neu4 (100486976), neu3.2 (100496083), neu3 (100496715), neu3.3 (100496869).
  Galactosylceramide <=> Sulfatide. Sulfatide + H2O <=> Galactosylceramide + Sulfate (R04856, EC 3.1.6.8). Catalysed by arylsulfatase A: arsa (100486429), arsa.2 (100487749).
  N-Acylsphingosine <=> Ceramide 1-phosphate. Ceramide 1-phosphate + H2O <=> N-Acylsphingosine + Orthophosphate (R06522, EC 3.1.3.4). Catalysed by phospholipid phosphatase: XB5961369, plpp2, plpp1, plpp3; sphingosine-1-phosphate phosphatase 1: sgpp1; sphingosine-1-phosphate phosphotase 2: sgpp2.
  N-Acylsphingosine <=> Sphingomyelin. N-Acylsphingosine + Phosphatidylcholine <=> Sphingomyelin + 1,2-Diacyl-sn-glycerol (R08969, EC 2.7.8.27). Catalysed by sphingomyelin synthase / ceramide phosphoethanolamine synthase / phosphatidylethanolamine phospholipase C: sgms1 (493559), sgms2 (496853).
